One subsystem of 2014_05_22_model (marichards/methanococcus), a genome-scale metabolic model of an organism or community that the file does not name: 15 reactions and 8 genes.
The model file names no subsystems; reactions are grouped by the subsystem or pathway that their identifiers have in BiGG, VMH, KEGG or MetaCyc, so a group may be only a fragment of its pathway.

- 2-Oxoglutarate + L-Tyrosine <-> L-Glutamate + p-hydroxyphenylpyruvate in the cytosol. L-Tyrosine:2-oxoglutarate aminotransferase (EC 2.6.1.1, 2.6.1.5, 2.6.1.57), encoded by mmp1072 or (mmp1216 and mmp1527).
- Chorismate -> Pyruvate + 4-Hydroxybenzoate in the cytosol. chorismate pyruvate-lyase (4-hydroxybenzoate-forming) (EC 4.1.3.40), encoded by mmp0543.
- 4-Hydroxybenzoate + Farnesylfarnesylgeraniol -> PPi + 3-Octaprenyl-4-hydroxybenzoate in the cytosol. Hydroxybenzoate octaprenyltransferase (EC 2.5.1.-, 2.5.1.39), no gene assigned.
- H + 3-Octaprenyl-4-hydroxybenzoate -> CO2 + 2-Octaprenylphenol in the cytosol. Octaprenyl-hydroxybenzoate decarboxylase (EC 4.1.1.-), encoded by mmp1288 and mmp1552.
- H2O + Succinylbenzoate <-> SHCHC in the cytosol. O-succinylbenzoate-CoA synthase (EC 4.2.1.113), no gene assigned.
- S-Adenosyl-L-methionine + 2-Octaprenyl-6-methoxy-1_4-benzoquinone -> H + S-Adenosyl-homocysteine + 2-Octaprenyl-3-methyl-6-methoxy-1_4-benzoquinone in the cytosol. rxn03397_c0 (EC 2.1.1.201), encoded by mmp0497.
- NADPH + O2 + 2-Octaprenyl-3-methyl-6-methoxy-1_4-benzoquinone -> H2O + NADP + 2-Octaprenyl-3-methyl-5-hydroxy-6-methoxy-1_4-benzoquinone in the cytosol. 2-Octaprenyl-3-methyl-6-methoxy-1,4-benzoquinone ,NADPH2:oxygen (EC 1.14.13.-), encoded by mmp0388.
- S-Adenosyl-L-methionine + 2-Octaprenyl-3-methyl-5-hydroxy-6-methoxy-1_4-benzoquinone -> S-Adenosyl-homocysteine + Ubiquinone-8 in the cytosol. 3-demethylubiquinone-9 3-o-methyltransferase (EC 2.1.1.64), no gene assigned.
- S-Adenosyl-L-methionine + 2-Octaprenyl-6-hydroxyphenol -> H + S-Adenosyl-homocysteine + 2-Octaprenyl-6-methoxyphenol in the cytosol. 2-octaprenyl-6-hydroxyphenol methylase (EC 2.1.1.222), no gene assigned.
- H + CoA + ATP + Succinylbenzoate <-> PPi + AMP + Succinylbenzoyl-CoA in the cytosol. O-Succinylbenzoate:CoA ligase (AMP-forming) (EC 6.2.1.26), no gene assigned.
- H + Succinylbenzoyl-CoA -> H2O + 1_4-Dihydroxy-2-naphthoyl-CoA in the cytosol. rxn05024 (EC 4.1.3.36), no gene assigned.
- H2O + 1_4-Dihydroxy-2-naphthoyl-CoA -> H + CoA + 1-4-Dihydroxy-2-naphthoate in the cytosol. rxn05023 (EC 3.1.2.28), no gene assigned.
- Chorismate <-> Isochorismate in the cytosol. Chorismate hydroxymutase (EC 5.4.4.2, 5.4.99.6), no gene assigned.
- H + 2-Oxoglutarate + Isochorismate -> CO2 + 2-Succinyl-5-enolpyruvyl-6-hydroxy-3-cyclohexene-1-carboxylate in the cytosol. 2-succinyl-5-enolpyruvyl-6-hydroxy-3-cyclohexene-1-carboxylate (EC 2.2.1.9), no gene assigned.
- 2-Succinyl-5-enolpyruvyl-6-hydroxy-3-cyclohexene-1-carboxylate -> Pyruvate + SHCHC in the cytosol. 2-succinyl-6-hydroxy-2,4-cyclohexadiene-1-carboxylate synthase (EC 4.2.99.20), no gene assigned.

Subsystem: Ubiquinone and other terpenoid-quinone biosynthesis